workspaceWorkingMsiModel25Aug (franciscozorrilla/Chalmers-iGEM2018): Beta oxidation of branched-chain fatty acids (mitochondrial)
Organism: an organism or community that the file does not name
13 reactions.

- 4(R),8-dimethyl-nonanoyl-CoA + FAD => 4(R),8-dimethyl-trans-2-nonenoyl-CoA + FADH2 in the system. Medium-Chain Acyl Coenzyme A Dehydrogenase (EC 1.3.8.7, 1.3.8.8), no gene assigned.
- 4(R),8-dimethyl-trans-2-nonenoyl-CoA + H2O => 3(S)-hydroxy-4(R),8-dimethyl-nonanoyl-CoA in the system. HMR_3523 (EC 4.2.1.17), no gene assigned.
- 3(S)-hydroxy-4(R),8-dimethyl-nonanoyl-CoA + NAD+ => 3-oxo-4(R),8-dimethyl-nonanoyl-CoA + H+ + NADH in the system. HMR_3524 (EC 1.1.1.35, 1.1.1.211), no gene assigned.
- 3-oxo-4(R),8-dimethyl-nonanoyl-CoA + CoA => 2(R),6-dimethyl-heptanoyl-CoA + acetyl-CoA in the system. HMR_3525 (EC 2.3.1.16, 1.1.1.211), no gene assigned.
- 2(R),6-dimethyl-heptanoyl-CoA => 2(S),6-dimethyl-heptanoyl-CoA in the system. HMR_3526 (EC 5.1.99.4), no gene assigned.
- 2(S),6-dimethyl-heptanoyl-CoA + FAD => 2,6-dimethyl-trans-2-heptenoyl-CoA + FADH2 in the system. HMR_3527 (EC 1.3.8.7, 1.3.8.8), no gene assigned.
- 2,6-dimethyl-trans-2-heptenoyl-CoA + H2O => 3(S)-hydroxy-2(S),6-dimethyl-heptanoyl-CoA in the system. HMR_3528 (EC 4.2.1.17), no gene assigned.
- 3(S)-hydroxy-2(S),6-dimethyl-heptanoyl-CoA + NAD+ => 3-oxo-(2S)-methylisocapryloyl-CoA + H+ + NADH in the system. HMR_3529 (EC 1.1.1.35, 1.1.1.211), no gene assigned.
- 3-oxo-(2S)-methylisocapryloyl-CoA + CoA => 4-methyl-pentanoyl-CoA + propanoyl-CoA in the system. HMR_3530 (EC 2.3.1.16, 1.1.1.211), no gene assigned.
- 4-methyl-pentanoyl-CoA + FAD => 4-methyl-trans-2-pentenoyl-CoA + FADH2 in the system. HMR_3531 (EC 1.3.8.7, 1.3.8.8), no gene assigned.
- 4-methyl-trans-2-pentenoyl-CoA + H2O => 3(S)-hydroxy-4-methyl-pentanoyl-CoA in the system. HMR_3532 (EC 4.2.1.17), no gene assigned.
- 3(S)-hydroxy-4-methyl-pentanoyl-CoA + NAD+ => 3-oxo-4-methyl-pentanoyl-CoA + H+ + NADH in the system. HMR_3533 (EC 1.1.1.35, 1.1.1.211), no gene assigned.
- 3-oxo-4-methyl-pentanoyl-CoA + CoA => acetyl-CoA + isobutyryl-CoA in the system. HMR_3534 (EC 2.3.1.16, 1.1.1.211), no gene assigned.